One subsystem of Path2Models BMID000000141877, a genome-scale metabolic model of Streptomyces avermitilis (strain ATCC 31267 / DSM 46492 / JCM 5070 / NCIMB 12804 / NRRL 8165 / MA-4680): 29 reactions and 64 genes.
The model assigns no subsystems; reactions are grouped by the KEGG pathway of their KEGG reaction, so a group may be only a fragment of its pathway. Arrows are two-way because the pipeline did not curate directions.

1. succinyl-CoA:acetoacetate CoA-transferase, EC 2.8.3.5
   acetoacetate + succinyl-CoA(5-) <-> acetoacetyl-CoA(4-) + succinate(2-)  (intracellular)
   Genes: SAVERM_RS08990 [SAV_1700] or SAVERM_RS08995 [SAV_1701]

2. Acetyl-CoA:acetyl-CoA C-acetyltransferase, EC 2.3.1.16, 2.3.1.9
   CoA + acetoacetyl-CoA(4-) <-> 2 acetyl-CoA(4-)  (intracellular)
   Genes: SAVERM_RS06680 [SAV_1242] or SAVERM_RS07380 [SAV_1384] or SAVERM_RS08895 [SAV_1681] or SAVERM_RS14845 [SAV_2856] or SAVERM_RS18145 [SAV_3512] or SAVERM_RS30120 [SAV_5842] or SAVERM_RS31905 [SAV_6199]

3. (S)-3-hydroxy-3-methylglutaryl-CoA acetoacetate-lyase (acetyl-CoA-forming), EC 4.1.3.4
   acetoacetate + acetyl-CoA(4-) <-> (3S)-3-hydroxy-3-methylglutaryl-CoA(5-)  (intracellular)
   Genes: SAVERM_RS27235 [SAV_5276] or MetaCyc_GJU1_5347_MONOMER

4. acetyl-CoA:propanoyl-CoA 2-C-acetyltransferase, EC 2.3.1.16, 2.3.1.9
   CoA + 2-methylacetoacetyl-CoA(4-) <-> acetyl-CoA(4-) + propionyl-CoA(4-)  (intracellular)
   Genes: SAVERM_RS08505 [SAV_1604] or SAVERM_RS11705 [SAV_2233] or SAVERM_RS30240 [SAV_5866] or SAVERM_RS36100 [SAV_7026]

5. Propanoyl-CoA:carbon-dioxide ligase (ADP-forming), EC 6.4.1.3
   H(+) + (S)-methylmalonyl-CoA(5-) + ADP + phosphate <-> ATP + bicarbonate + propionyl-CoA(4-)  (intracellular)
   Genes: SAVERM_RS17245 [SAV_3331] or SAVERM_RS19970 [SAV_3866]

6. 3-Methylcrotonoyl-CoA:carbon-dioxide ligase (ADP-forming), EC 6.4.1.4
   H(+) + ADP + phosphate + 3-methylglutaconyl-CoA <-> ATP + 3-methylbut-2-enoyl-CoA + bicarbonate  (intracellular)
   Genes: SAVERM_RS27245 [SAV_5278]

7. 3-Hydroxyisopentyl-CoA hydro-lyase, EC 4.2.1.17
   H2O + 3-methylbut-2-enoyl-CoA <-> 3-hydroxyisovaleryl-CoA  (intracellular)
   Genes: SAVERM_RS06695 [SAV_1245] or SAVERM_RS08890 [SAV_1680] or SAVERM_RS19955 [SAV_3863] or SAVERM_RS31925 [SAV_6203] or SAVERM_RS04075 [SAV_717] or SAVERM_RS37070 [SAV_7216]

8. 3-methylbutanoyl-CoA:(acceptor) 2,3-oxidoreductase, EC 1.3.8.4, 1.3.8.7, 1.3.99.10, 1.3.99.3
   H(+) + isovaleryl-CoA + FAD <-> H(+) + FADH2 + 3-methylbut-2-enoyl-CoA  (intracellular)
   Genes: SAVERM_RS07365 [SAV_1381] or SAVERM_RS27255 [SAV_5280] or SAVERM_RS33985 [SAV_6614]

9. (S)-Methylmalonate semialdehyde:NAD+ oxidoreductase (CoA-propanoylating), EC 1.2.1.27
   CoA + NAD(+) + (S)-methylmalonate semialdehyde <-> NADH(2-) + CO(2) + propionyl-CoA(4-)  (intracellular)
   Genes: mmsA [SAV_5342]

10. R07603, EC 1.2.4.4
   2 H(+) + (S)-3-methyl-2-oxovalerate + Thiamine diphosphate <-> CO(2) + 2-Methyl-1-hydroxybutyl-TPP  (intracellular)
   Genes: SAVERM_RS17285 [SAV_3340] or lpdA [SAV_6024] or SAVERM_RS37730 [SAV_7348]

11. R07604, EC 1.2.4.4
   H(+) + [Dihydrolipoyllysine-residue (2-methylpropanoyl)transferase] S-(2-methylbutanoyl)dihydrolipoyllysine + Thiamine diphosphate <-> 2-Methyl-1-hydroxybutyl-TPP + Enzyme N6-(lipoyl)lysine  (intracellular)
   Genes: SAVERM_RS17285 [SAV_3340] or lpdA [SAV_6024] or SAVERM_RS37730 [SAV_7348]

12. enzyme N6-(dihydrolipoyl)lysine:NAD+ oxidoreductase, EC 1.8.1.4
   H(+) + NADH(2-) + Enzyme N6-(lipoyl)lysine <-> dihydrolipoylprotein + NAD(+)  (intracellular)
   Genes: SAVERM_RS17285 [SAV_3340] or lpdA [SAV_6024] or SAVERM_RS37730 [SAV_7348] or SAVERM_RS15455 [SAV_2972] or SAVERM_RS25160 [SAV_4876] or SAVERM_RS25165 [SAV_4877] or sucB [SAV_6022] or pdhA [SAV_4362] or SAVERM_RS22560 [SAV_4363] or SAVERM_RS22565 [SAV_4364] or pdhA [SAV_4376] or SAVERM_RS22630 [SAV_4377] or SAVERM_RS22635 [SAV_4378] or aceE [SAV_5800] or aceE [SAV_6020]

13. (S)-2-methylbutanoyl-CoA:enzyme N6-(dihydrolipoyl)lysine S-(2-methylbutanoyl)transferase, EC 2.3.1.168
   dihydrolipoylprotein + 2-methylbutanoyl-CoA <-> CoA + [Dihydrolipoyllysine-residue (2-methylpropanoyl)transferase] S-(2-methylbutanoyl)dihydrolipoyllysine  (intracellular)
   Genes: SAVERM_RS17285 [SAV_3340] or lpdA [SAV_6024] or SAVERM_RS37730 [SAV_7348]

14. 3-Hydroxy-2-methylpropanoate:NAD+ oxidoreductase, EC 1.1.1.31, 1.1.1.35
   3-hydroxy-2-isobutyrate + NAD(+) <-> H(+) + NADH(2-) + (S)-methylmalonate semialdehyde  (intracellular)
   Genes: SAVERM_RS08890 [SAV_1680] or SAVERM_RS08180 [SAV_1542] or MetaCyc_GJU1_2038_MONOMER

15. (S)-Methylmalonate semialdehyde:NAD+ oxidoreductase, EC 1.2.1.3
   H2O + NAD(+) + (S)-methylmalonate semialdehyde <-> 2 H(+) + NADH(2-) + methylmalonate(2-)  (intracellular)
   Genes: SAVERM_RS06420 [SAV_1187] or SAVERM_RS13450 [SAV_2579] or SAVERM_RS17320 [SAV_3347] or SAVERM_RS24010 [SAV_4650] or SAVERM_RS33890 [SAV_6595] or exaC [SAV_7177]

16. (2S,3S)-3-hydroxy-2-methylbutanoyl-CoA:NAD+ oxidoreductase, EC 1.1.1.178, 1.1.1.35
   H(+) + NADH(2-) + 2-methylacetoacetyl-CoA(4-) <-> (2S,3S)-3-hydroxy-2-methylbutanoyl-CoA(4-) + NAD(+)  (intracellular)
   Genes: SAVERM_RS08890 [SAV_1680]

17. (2S,3S)-3-Hydroxy-2-methylbutanoyl-CoA hydro-liase, EC 4.2.1.17
   H2O + 2-methylbut-2-enoyl-CoA <-> (2S,3S)-3-hydroxy-2-methylbutanoyl-CoA(4-)  (intracellular)
   Genes: SAVERM_RS06695 [SAV_1245] or SAVERM_RS08890 [SAV_1680] or SAVERM_RS19955 [SAV_3863] or SAVERM_RS31925 [SAV_6203] or SAVERM_RS04075 [SAV_717] or SAVERM_RS37070 [SAV_7216]

18. L-Valine:NAD+ oxidoreductase(deaminating), EC 1.4.1.23, 1.4.1.9
   H(+) + NADH(2-) + NH4(+) + 3-methyl-2-oxobutanoate <-> L-valine zwitterion + H2O + NAD(+)  (intracellular)
   Genes: SAVERM_RS21340 [SAV_4132] or SAVERM_RS10570 [SAV_2008] or SAVERM_RS14165 [SAV_2717] or SAVERM_RS34965 [SAV_6804] or SAVERM_RS04665 [SAV_842]

19. L-leucine:NAD+ oxidoreductase (deaminating), EC 1.4.1.9
   H(+) + NADH(2-) + NH4(+) + 4-methyl-2-oxopentanoate <-> L-leucine zwitterion + H2O + NAD(+)  (intracellular)
   Genes: SAVERM_RS14165 [SAV_2717] or SAVERM_RS34965 [SAV_6804] or SAVERM_RS04665 [SAV_842]

20. L-Leucine:2-oxoglutarate aminotransferase, EC 2.6.1.42, 2.6.1.6, 2.6.1.67
   4-methyl-2-oxopentanoate + L-glutamate <-> L-leucine zwitterion + 2-oxoglutarate  (intracellular)
   Genes: SAVERM_RS14165 [SAV_2717] or SAVERM_RS34965 [SAV_6804] or SAVERM_RS04665 [SAV_842] or MetaCyc_GJU1_848_MONOMER or MetaCyc_GJU1_2738_MONOMER

21. L-Valine:2-oxoglutarate aminotransferase, EC 2.6.1.42, 2.6.1.6
   3-methyl-2-oxobutanoate + L-glutamate <-> L-valine zwitterion + 2-oxoglutarate  (intracellular)
   Genes: SAVERM_RS14165 [SAV_2717] or SAVERM_RS34965 [SAV_6804] or SAVERM_RS04665 [SAV_842] or SAVERM_RS10570 [SAV_2008] or SAVERM_RS21340 [SAV_4132] or MetaCyc_GJU1_848_MONOMER or MetaCyc_GJU1_2738_MONOMER

22. L-Isoleucine:2-oxoglutarate aminotransferase, EC 2.6.1.42, 2.6.1.67
   2-oxoglutarate + L-isoleucine zwitterion <-> (S)-3-methyl-2-oxovalerate + L-glutamate  (intracellular)
   Genes: SAVERM_RS14165 [SAV_2717] or SAVERM_RS34965 [SAV_6804] or SAVERM_RS04665 [SAV_842] or MetaCyc_GJU1_848_MONOMER or MetaCyc_GJU1_2738_MONOMER

23. L-Isoleucine:oxygen oxidoreductase (deaminating), EC 1.4.3.2
   H2O + L-isoleucine zwitterion + dioxygen <-> NH4(+) + hydrogen peroxide + (S)-3-methyl-2-oxovalerate  (intracellular)
   Genes: SAVERM_RS14165 [SAV_2717] or SAVERM_RS34965 [SAV_6804] or SAVERM_RS04665 [SAV_842]

24. L-3-amino-isobutanoate:2-oxoglutarate aminotransferase, EC 2.6.1.22
   2-oxoglutarate + (S)-3-aminoisobutyric acid zwitterion <-> L-glutamate + (S)-methylmalonate semialdehyde  (intracellular)
   Genes: gabT [SAV_2583]

25. 2-methylpropanoyl-CoA:(acceptor) 2,3-oxidoreductase, EC 1.3.8.1, 1.3.8.7, 1.3.99.-, 1.3.99.12
   AH2 + methacrylyl-CoA <-> isobutyryl-CoA + an oxidized electron acceptor  (intracellular)
   Genes: SAVERM_RS27230 [SAV_5275] or SAVERM_RS07365 [SAV_1381] or SAVERM_RS27255 [SAV_5280] or SAVERM_RS33985 [SAV_6614]

26. (S)-2-methylbutanoyl-CoA:acceptor 2,3-oxidoreductase, EC 1.3.8.1, 1.3.8.7, 1.3.99.12, 1.3.99.2, 1.3.99.3
   AH2 + 2-methylbut-2-enoyl-CoA <-> 2-methylbutanoyl-CoA + an oxidized electron acceptor  (intracellular)
   Genes: SAVERM_RS27230 [SAV_5275] or SAVERM_RS07365 [SAV_1381] or SAVERM_RS27255 [SAV_5280] or SAVERM_RS33985 [SAV_6614]

27. (R)-Methylmalonyl-CoA CoA-carbonylmutase, EC 5.4.99.2
   succinyl-CoA(5-) <-> (R)-methylmalonyl-CoA(5-)  (intracellular)
   Genes: SAVERM_RS10725 [SAV_2039] or scpA [SAV_2040] or SAVERM_RS14725 [SAV_2832] or SAVERM_RS17495 [SAV_3382] or SAVERM_RS17890 [SAV_3460]

28. Methylmalonyl-CoA epimerase, EC 5.1.99.1
   (R)-methylmalonyl-CoA(5-) <-> (S)-methylmalonyl-CoA(5-)  (intracellular)
   Genes: mce [SAV_2857]

29. (S)-3-Hydroxyisobutyryl-CoA hydro-lyase, EC 4.2.1.17
   H2O + methacrylyl-CoA <-> (S)-3-hydroxyisobutyryl-CoA  (intracellular)
   Genes: SAVERM_RS06695 [SAV_1245] or SAVERM_RS08890 [SAV_1680] or SAVERM_RS19955 [SAV_3863] or SAVERM_RS31925 [SAV_6203] or SAVERM_RS04075 [SAV_717] or SAVERM_RS37070 [SAV_7216]

Genes: SAVERM_RS17285, lpdA, SAVERM_RS37730, SAVERM_RS15455, SAVERM_RS25160, SAVERM_RS25165, sucB, pdhA, SAVERM_RS22560, SAVERM_RS22565, SAVERM_RS22630, SAVERM_RS22635, aceE, SAVERM_RS06680, SAVERM_RS07380, SAVERM_RS08895, SAVERM_RS14845, SAVERM_RS18145, SAVERM_RS30120, SAVERM_RS31905, SAVERM_RS27235, MetaCyc_GJU1_5347_MONOMER, SAVERM_RS08990, SAVERM_RS08995, SAVERM_RS27245, SAVERM_RS06695, SAVERM_RS08890, SAVERM_RS19955, SAVERM_RS31925, SAVERM_RS04075, SAVERM_RS37070, SAVERM_RS14165, SAVERM_RS34965, SAVERM_RS04665, SAVERM_RS10570, SAVERM_RS21340, MetaCyc_GJU1_848_MONOMER, MetaCyc_GJU1_2738_MONOMER, SAVERM_RS08505, SAVERM_RS11705, SAVERM_RS30240, SAVERM_RS36100, SAVERM_RS08180, MetaCyc_GJU1_2038_MONOMER, SAVERM_RS27230, SAVERM_RS07365, SAVERM_RS27255, SAVERM_RS33985, SAVERM_RS10725, scpA, SAVERM_RS14725, SAVERM_RS17495, SAVERM_RS17890, mce, SAVERM_RS17245, SAVERM_RS19970, SAVERM_RS06420, SAVERM_RS13450, SAVERM_RS17320, SAVERM_RS24010, SAVERM_RS33890, exaC, mmsA, gabT

Subsystem: Valine, leucine and isoleucine degradation